Lactobacillus rhamnosus strain 319_LRHA (Tjmoutinho/Lactobacillus): Pyrimidine metabolism
Organism: Lacticaseibacillus rhamnosus
45 reactions and 38 genes.
The model file names no subsystems; reactions are grouped by the subsystem or pathway that their identifiers have in BiGG, VMH, KEGG or MetaCyc, so a group may be only a fragment of its pathway.

1. ATP:CMP phosphotransferase, EC 2.7.4.14, 2.7.4.25
   ATP + CMP + H+ <-> ADP + CDP  (cytosol)
   Genes: 47715__SBML_DOTiSBML_DOT__peg_._2294

2. 2'-Deoxycytidine diphosphate:oxidized-thioredoxin 2'-oxidoreductase, EC 1.17.4.1
   CDP + trdrd -> H2O + dCDP + trdox  (cytosol)
   Genes: 47715__SBML_DOTiSBML_DOT__peg_._1413 and 47715__SBML_DOTiSBML_DOT__peg_._2380 and 47715__SBML_DOTiSBML_DOT__peg_._2381

3. ATP:dCDP phosphotransferase, EC 2.7.4.6
   ATP + dCDP <-> ADP + dCTP  (cytosol)
   Genes: 47715__SBML_DOTiSBML_DOT__peg_._1403

4. dCTP aminohydrolase (dUMP-forming), EC 3.5.4.30
   2 H2O + dCTP <-> PPi + NH3 + H+ + dUMP  (cytosol)
   Genes: 47715__SBML_DOTiSBML_DOT__peg_._2427

5. ATP:deoxyuridine 5'-phosphotransferase, EC 2.7.1.21
   ATP + Deoxyuridine <-> ADP + H+ + dUMP  (cytosol)
   Genes: 47715__SBML_DOTiSBML_DOT__peg_._1806

6. ATP:dUMP phosphotransferase, EC 2.7.4.4, 2.7.4.9
   ATP + H+ + dUMP <-> ADP + dUDP  (cytosol)
   Genes: 47715__SBML_DOTiSBML_DOT__peg_._1481

7. ATP:dUDP phosphotransferase, EC 2.7.4.6
   ATP + dUDP <-> ADP + dUTP  (cytosol)
   Genes: 47715__SBML_DOTiSBML_DOT__peg_._1403

8. dUTP nucleotidohydrolase, EC 3.6.1.19, 3.6.1.23
   H2O + dUTP -> PPi + 2 H+ + dUMP  (cytosol)
   Genes: 47715__SBML_DOTiSBML_DOT__peg_._2716 or 47715__SBML_DOTiSBML_DOT__peg_._1148

9. 5,10-Methylenetetrahydrofolate:dUMP C-methyltransferase, EC 2.1.1.45
   5-10-Methylenetetrahydrofolate + dUMP -> dTMP + Dihydrofolate  (cytosol)
   Genes: 47715__SBML_DOTiSBML_DOT__peg_._2303

10. ATP:thymidine 5'-phosphotransferase, EC 2.7.1.21
   ATP + Thymidine <-> ADP + H+ + dTMP  (cytosol)
   Genes: 47715__SBML_DOTiSBML_DOT__peg_._1806

11. ATP:dTMP phosphotransferase, EC 2.7.4.12, 2.7.4.13, 2.7.4.9
   ATP + H+ + dTMP <-> ADP + dTDP  (cytosol)
   Genes: 47715__SBML_DOTiSBML_DOT__peg_._1274

12. ATP:dTDP phosphotransferase, EC 2.7.4.6
   ATP + dTDP <-> ADP + TTP  (cytosol)
   Genes: 47715__SBML_DOTiSBML_DOT__peg_._1403

13. ATP:dCMP phosphotransferase, EC 2.7.4.14, 2.7.4.25
   ATP + H+ + dCMP <-> ADP + dCDP  (cytosol)
   Genes: 47715__SBML_DOTiSBML_DOT__peg_._2294

14. NADPH:oxidized-thioredoxin oxidoreductase, EC 1.6.4.5, 1.8.1.9
   NADPH + H+ + trdox <-> NADP + trdrd  (cytosol)
   Genes: 47715__SBML_DOTiSBML_DOT__peg_._1915 or 47715__SBML_DOTiSBML_DOT__peg_._23

15. 2'-Deoxyuridine 5'-triphosphate:oxydized-thioredoxin 2'-oxidoreductase, EC 1.17.4.2
   CTP + trdrd -> H2O + dCTP + trdox  (cytosol)
   Genes: 47715__SBML_DOTiSBML_DOT__peg_._612

16. 2'-Deoxyuridine 5'-triphosphate:oxydized-thioredoxin 2'-oxidoreductase, EC 1.17.4.2
   UTP + trdrd -> H2O + dUTP + trdox  (cytosol)
   Genes: 47715__SBML_DOTiSBML_DOT__peg_._612

17. 2'-Deoxyuridine 5'-diphosphate:oxidized-thioredoxin 2'-oxidoreductase, EC 1.17.4.1
   UDP + trdrd -> H2O + dUDP + trdox  (cytosol)
   Genes: 47715__SBML_DOTiSBML_DOT__peg_._1413 and 47715__SBML_DOTiSBML_DOT__peg_._2380 and 47715__SBML_DOTiSBML_DOT__peg_._2381

18. ATP:CDP phosphotransferase, EC 2.7.4.6
   ATP + CDP <-> ADP + CTP  (cytosol)
   Genes: 47715__SBML_DOTiSBML_DOT__peg_._1403

19. UTP:ammonia ligase(ADP-forming), EC 6.3.4.2
   ATP + NH3 + UTP <-> ADP + Phosphate + CTP + 2 H+  (cytosol)
   Genes: 47715__SBML_DOTiSBML_DOT__peg_._951 or 47715__SBML_DOTiSBML_DOT__peg_._2569

20. dCMP aminohydrolase, EC 3.5.4.12
   H2O + H+ + dCMP -> NH3 + dUMP  (cytosol)
   Genes: 47715__SBML_DOTiSBML_DOT__peg_._2393

21. (S)-Dihydroorotate amidohydrolase, EC 3.5.2.3
   H2O + S-Dihydroorotate <-> H+ + N-Carbamoyl-L-aspartate  (cytosol)
   Genes: 47715__SBML_DOTiSBML_DOT__peg_._2365

22. ITP:cytidine 5'-phosphotransferase, EC 2.7.1.48
   ITP + Cytidine <-> CMP + H+ + IDP  (cytosol)
   Genes: 47715__SBML_DOTiSBML_DOT__peg_._2294

23. ITP:uridine 5'-phosphotransferase, EC 2.7.1.48
   ITP + Uridine <-> H+ + IDP + UMP  (cytosol)
   Genes: 47715__SBML_DOTiSBML_DOT__peg_._1521

24. GTP:uridine 5'-phosphotransferase, EC 2.7.1.48
   GTP + Uridine <-> GDP + H+ + UMP  (cytosol)
   Genes: 47715__SBML_DOTiSBML_DOT__peg_._1521

25. ATP:UMP phosphotransferase, EC 2.7.4.14, 2.7.4.22, 2.7.4.4
   ATP + H+ + UMP <-> ADP + UDP  (cytosol)
   Genes: 47715__SBML_DOTiSBML_DOT__peg_._2851 or 47715__SBML_DOTiSBML_DOT__peg_._1481

26. ATP:uridine 5'-phosphotransferase, EC 2.7.1.48
   ATP + Uridine <-> ADP + H+ + UMP  (cytosol)
   Genes: 47715__SBML_DOTiSBML_DOT__peg_._1521

27. GTP:cytidine 5'-phosphotransferase, EC 2.7.1.-, 2.7.1.48
   GTP + Cytidine <-> GDP + CMP + H+  (cytosol)
   Genes: 47715__SBML_DOTiSBML_DOT__peg_._1521

28. 2',3'-Cyclic CMP 3'-nucleotidohydrolase, EC 3.1.4.16
   H2O + 2',3'-Cyclic CMP -> H+ + 3'-CMP  (cytosol)
   Genes: 47715__SBML_DOTiSBML_DOT__peg_._2276

29. 2',3'-Cyclic UMP 3'-nucleotidohydrolase, EC 3.1.4.16
   H2O + 2',3'-Cyclic UMP -> H+ + 3'-UMP  (cytosol)
   Genes: 47715__SBML_DOTiSBML_DOT__peg_._2276

30. hydrogen-carbonate:L-glutamine amido-ligase (ADP-forming, carbamate-phosphorylating), EC 6.3.5.5
   H2O + 2 ATP + L-Glutamine + H2CO3 -> 2 ADP + Phosphate + L-Glutamate + 2 H+ + Carbamoylphosphate  (cytosol)
   Genes: 47715__SBML_DOTiSBML_DOT__peg_._2363 and 47715__SBML_DOTiSBML_DOT__peg_._2364

31. Carbamoyl-phosphate:L-aspartate carbamoyltransferase, EC 2.1.3.2
   L-Aspartate + Carbamoylphosphate -> Phosphate + H+ + N-Carbamoyl-L-aspartate  (cytosol)
   Genes: 47715__SBML_DOTiSBML_DOT__peg_._2366

32. ATP:cytidine 5'-phosphotransferase, EC 2.7.1.-, 2.7.1.213, 2.7.1.48
   ATP + Cytidine <-> ADP + CMP + H+  (cytosol)
   Genes: 47715__SBML_DOTiSBML_DOT__peg_._1521

33. Deoxycytidine aminohydrolase, EC 3.5.4.14, 3.5.4.5
   H2O + H+ + Deoxycytidine -> NH3 + Deoxyuridine  (cytosol)
   Genes: 47715__SBML_DOTiSBML_DOT__peg_._2427 or 47715__SBML_DOTiSBML_DOT__peg_._1490

34. deoxyuridine:orthophosphate 2-deoxy-D-ribosyltransferase, EC 2.4.2.1, 2.4.2.23, 2.4.2.3
   Phosphate + Deoxyuridine <-> Uracil + deoxyribose-1-phosphate  (cytosol)
   Genes: 47715__SBML_DOTiSBML_DOT__peg_._248 or 47715__SBML_DOTiSBML_DOT__peg_._434

35. uracil hydro-lyase (adding D-ribose 5-phosphate;pseudouridine-5'-phosphate-forming), EC 3.2.-.-, 4.2.1.70
   Uracil + ribose-5-phosphate -> H2O + Pseudouridine 5'-phosphate  (cytosol)
   Genes: 47715__SBML_DOTiSBML_DOT__peg_._1131 and 47715__SBML_DOTiSBML_DOT__peg_._2288 and 47715__SBML_DOTiSBML_DOT__peg_._2370

36. UMP:diphosphate phospho-alpha-D-ribosyltransferase, EC 2.4.2.9
   Uracil + PRPP -> PPi + H+ + UMP  (cytosol)
   Genes: 47715__SBML_DOTiSBML_DOT__peg_._1800 and 47715__SBML_DOTiSBML_DOT__peg_._2368

37. Uridine:phosphate alpha-D-ribosyltransferase, EC 2.4.2.2, 2.4.2.3
   Phosphate + Uridine <-> Uracil + Ribose 1-phosphate  (cytosol)
   Genes: 47715__SBML_DOTiSBML_DOT__peg_._434 or 47715__SBML_DOTiSBML_DOT__peg_._2734

38. Cytidine:orthophosphate alpha-D-ribosyltransferase, EC 2.4.2.2
   Phosphate + Cytidine <-> Cytosine + Ribose 1-phosphate  (cytosol)
   Genes: 47715__SBML_DOTiSBML_DOT__peg_._434

39. (S)-dihydroorotate:fumarate oxidoreductase, EC 1.3.3.1, 1.3.98.1
   O2 + S-Dihydroorotate -> H2O2 + Orotate  (cytosol)
   Genes: 47715__SBML_DOTiSBML_DOT__peg_._1602

40. Orotidine-5'-phosphate:diphosphate phospho-alpha-D-ribosyl-transferase, EC 2.4.2.10
   PRPP + Orotate -> PPi + H+ + Orotidylic acid  (cytosol)
   Genes: 47715__SBML_DOTiSBML_DOT__peg_._2360 or 47715__SBML_DOTiSBML_DOT__peg_._1263

41. orotidine-5'-phosphate carboxy-lyase (UMP-forming), EC 4.1.1.23
   H+ + Orotidylic acid -> CO2 + UMP  (cytosol)
   Genes: 47715__SBML_DOTiSBML_DOT__peg_._2361

42. Cytidine aminohydrolase, EC 3.5.4.5
   H2O + H+ + Cytidine -> NH3 + Uridine  (cytosol)
   Genes: 47715__SBML_DOTiSBML_DOT__peg_._2427 or 47715__SBML_DOTiSBML_DOT__peg_._1490

43. ATP:UDP phosphotransferase, EC 2.7.4.6
   ATP + UDP <-> ADP + UTP  (cytosol)
   Genes: 47715__SBML_DOTiSBML_DOT__peg_._1403

44. UTP:L-glutamine amido-ligase (ADP-forming), EC 6.3.4.2
   H2O + ATP + L-Glutamine + UTP -> ADP + Phosphate + L-Glutamate + CTP + 2 H+  (cytosol)
   Genes: 47715__SBML_DOTiSBML_DOT__peg_._951 or 47715__SBML_DOTiSBML_DOT__peg_._2569

45. UTP:cytidine 5'-phosphotransferase, EC 2.7.1.48
   UTP + Cytidine <-> UDP + CMP + H+  (cytosol)
   Genes: 47715__SBML_DOTiSBML_DOT__peg_._1521